AGORA2 Staphylococcus aureus M0633: Nucleotide salvage pathway
Organism: Staphylococcus aureus M0633
4 reactions and 4 genes.

1. Adenine Phosphoribosyltransferase (ADPT), EC 2.4.2.7, 2.4.2.8
   Adenine + 5-Phospho-alpha-D-ribose 1-diphosphate → AMP + Diphosphate  (cytosol)
   Genes: UIQ_RS11975

2. Guanine Phosphoribosyltransferase (GUAPRT), EC 2.4.2.22, 2.4.2.7, 2.4.2.8
   Guanine + 5-Phospho-alpha-D-ribose 1-diphosphate → GMP + Diphosphate  (cytosol)
   Genes: UIQ_RS05575

3. Hypoxanthine Phosphoribosyltransferase (Hypoxanthine) (HXPRT), EC 2.4.2.8
   Hypoxanthine + 5-Phospho-alpha-D-ribose 1-diphosphate → IMP + Diphosphate  (cytosol)
   Genes: UIQ_RS05575

4. uracil phosphoribosyltransferase (UPPRT), EC 2.4.2.9
   5-Phospho-alpha-D-ribose 1-diphosphate + uracil → Diphosphate + UMP  (cytosol)
   Genes: UIQ_RS09245 and (UIQ_RS14685 or UIQ_RS09245)

Genes: UIQ_RS11975, UIQ_RS05575, UIQ_RS09245, UIQ_RS14685